CoA synthesis in Veillonella sp. 6_1_27
Subsystem of AGORA 1.03 Veillonella sp. 6_1_27, a genome-scale metabolic model of Veillonella sp. 6_1_27. It holds 10 reactions and 7 genes.

reaction | equation | compartment | EC | gene rule | PMID
acyl-carrier protein synthase | apoprotein + CoA → acyl carrier protein + H+ + adenosine 3,5-bismonophosphate(4-) | cytosol | 2.7.8.7 | 450749.3.peg.426 | -
3-methyl-2-oxobutanoate hydroxymethyltransferase | 3-methyl-2-oxobutanoate + H2O + 5,10-Methylenetetrahydrofolate → 2-Dehydropantoate + 5,6,7,8-Tetrahydrofolate | cytosol | 2.1.2.11 | - | -
2 dehydropantoate 2 reductase | 2-Dehydropantoate + H+ + NADPH ⇌ NADP+ + (R)-Pantoate | cytosol | - | 450749.3.peg.1294 | -
pantothenate synthase | beta-alanine + ATP + (R)-Pantoate → AMP + H+ + (R)-Pantothenate + Diphosphate | cytosol | 6.3.2.1 | 450749.3.peg.318 | -
Pantothenate Kinase | ATP + (R)-Pantothenate → D-4-Phosphopantothenate + ADP + H+ | cytosol | 2.7.1.33 | 450749.3.peg.1848 | -
Phosphopantothenate-Cysteine Ligase | D-4-Phosphopantothenate + ATP + L-cysteine → N-((R)-4-Phosphopantothenoyl)-L-cysteine + AMP + H+ + Diphosphate | cytosol | 6.3.2, 6.3.2.5 | 450749.3.peg.230 | -
Phosphopantothenoylcysteine Decarboxylase | N-((R)-4-Phosphopantothenoyl)-L-cysteine + H+ → CO2 + Pantetheine 4-phosphate | cytosol | 4.1.1.36 | 450749.3.peg.230 | -
Phosphopantetheine Adenylyltransferase (Ec 2.7.7.3) | ATP + H+ + Pantetheine 4-phosphate → Dephospho-CoA + Diphosphate | cytosol | - | 450749.3.peg.223 | -
Dephospho Coenzyme A Kinase | ATP + Dephospho-CoA → ADP + CoA + H+ | cytosol | 2.7.1.24 | 450749.3.peg.166 | -
(R)-4-Phosphopantothenate:L-Cysteine Ligase Ec:6.3.2.5 | D-4-Phosphopantothenate + CTP + L-cysteine → N-((R)-4-Phosphopantothenoyl)-L-cysteine + CMP + H+ + Diphosphate | cytosol | - | 450749.3.peg.230 | -